One subsystem of 2702.171 (emmamglass/bacterialvaginosis_interactions), a genome-scale metabolic model of Gardnerella vaginalis: 11 reactions and 12 genes.
The model file names no subsystems; reactions are grouped by the subsystem or pathway that their identifiers have in BiGG, VMH, KEGG or MetaCyc, so a group may be only a fragment of its pathway.
The model names genes by KEGG entries, such as blo:BL0493. These are probably homologs, not this organism's own genes.

1. Aspartate Kinase, EC 2.7.2.4
   L-Aspartate + ATP <=> 4-Phospho-L-aspartate + ADP  (cytosol)
   Genes: blo:BL0493 or gvg:HMPREF0421_20042

2. Aspartate-Semialdehyde Dehydrogenase, EC 1.2.1.11
   NADPH + H+ + 4-Phospho-L-aspartate <=> NADP + Phosphate + L-Aspartate4-semialdehyde  (cytosol)
   Genes: kci:CKCE_0405 or gva:HMPREF0424_0130

3. Homoserine Dehydrogenase, EC 1.1.1.3
   L-Homoserine + NAD <=> L-Aspartate4-semialdehyde + NADH + H+  (cytosol)
   Genes: gva:HMPREF0424_1231

4. Homoserine Dehydrogenase, EC 1.1.1.3
   NADP + L-Homoserine <=> NADPH + H+ + L-Aspartate4-semialdehyde  (cytosol)
   Genes: gva:HMPREF0424_1231

5. L-O-Phosphoserine phosphohydrolase, EC 3.1.3.3
   phosphoserine + H2O => Phosphate + L-Serine  (cytosol)
   Genes: gva:HMPREF0424_0898

6. 5,10-Methylenetetrahydrofolate:glycine hydroxymethyltransferase, EC 2.1.2.1
   L-Serine + Tetrahydrofolate <=> H2O + Glycine + 5-10-Methylenetetrahydrofolate  (cytosol)
   Genes: emt:CPZ25_004365

7. L-Serine Ammonia-Lyase, EC 4.2.1.13, 4.3.1.17, 4.3.1.19
   L-Serine => NH3 + Pyruvate  (cytosol)
   Genes: gva:HMPREF0424_0569

8. Tryptophan Synthase, EC 4.2.1.20
   L-Serine + Indoleglycerol phosphate <=> H2O + L-Tryptophan + Glyceraldehyde3-phosphate  (cytosol)
   Genes: gva:HMPREF0424_1349

9. Creatine amidinohydrolase, EC 3.5.3.3
   Creatine + H2O => Urea + Sarcosine  (cytosol)
   Genes: bph:Bphy_6284

10. ATP:L-homoserine O-phosphotransferase, EC 2.7.1.39
   ATP + L-Homoserine => ADP + H+ + O-Phospho-L-homoserine  (cytosol)
   Genes: gva:HMPREF0424_1230

11. O-Phospho-L-homoserine phospho-lyase (adding water), EC 4.2.3.1, 4.2.99.2
   O-Phospho-L-homoserine + H2O => L-Threonine + Phosphate  (cytosol)
   Genes: gva:HMPREF0424_1019

Subsystem: Glycine, serine and threonine metabolism